One subsystem of AGORA2 Escherichia coli EC4448, a genome-scale metabolic model of Escherichia coli EC4448, version 2.01: 27 reactions and 36 genes.

1. 5-dehydro-D-gluconate reductase, EC 1.1.1.69
   5-Dehydro-D-gluconate + H+ + NADPH <=> D-gluconate + NADP+  (cytosol)
   MetaNetX MNXR7181

2. gluconokinase, EC 2.7.1.12
   ATP + D-gluconate => 6-Phospho-D-gluconate + ADP + H+  (cytosol)
   Genes: (ECEC4448_RS23185 or WP_000108330.1) or (WP_000108330.1 or ECEC4448_RS23185)
   Rhea 19436; KEGG R01737; MetaNetX MNXR100390

3. 6-phosphogluconate dehydratase, EC 4.2.1.12
   6-Phospho-D-gluconate => 2-Dehydro-3-deoxy-D-gluconate 6-phosphate + H2O  (cytosol)
   Genes: 1005534.3.2441_2.peg
   MetaNetX MNXR1874

4. 2-dehydro-3-deoxy-phosphogluconate aldolase, EC 4.1.2.14
   2-Dehydro-3-deoxy-D-gluconate 6-phosphate => Glyceraldehyde 3-phosphate + Pyruvate  (cytosol)

5. 2-Deoxy-D-ribose-5-phosphate acetaldehyde-lyase, EC 4.1.2.4
   2-deoxy-D-ribose 5-phosphate(2-) <=> Acetaldehyde + Glyceraldehyde 3-phosphate  (cytosol)
   Genes: ECEC4448_RS28700
   MetaNetX MNXR50871

6. Transaldolase, EC 2.2.1.2
   Glyceraldehyde 3-phosphate + Sedoheptulose 7-phosphate <=> D-Erythrose 4-phosphate + D-Fructose 6-phosphate  (cytosol)
   Genes: 1005534.3.3268_41.peg or 1005534.3.5330_41.peg
   KEGG R01827; MetaNetX MNXR104715

7. Sedoheptulose 1,7-bisphosphate D-glyceraldehyde-3-phosphate-lyase, EC 4.1.2.13
   Sedoheptulose 1,7-bisphosphate <=> Dihydroxyacetone phosphate + D-Erythrose 4-phosphate  (cytosol)
   Genes: (ECEC4448_RS20605 or ECEC4448_RS31920) or ECEC4448_RS15570 or WP_000440791.1
   MetaNetX MNXR2186

8. Transketolase, EC 2.2.1.1
   D-Erythrose 4-phosphate + D-xylulose 5-phosphate(2-) <=> D-Fructose 6-phosphate + Glyceraldehyde 3-phosphate  (cytosol)
   Genes: 1005534.3.3269_42.peg or 1005534.3.3771_42.peg
   KEGG R01830; MetaNetX MNXR104869

9. D-xylulose-5-phosphate:thiamin diphosphate glycolaldehydetransferase
   H+ + Thiamine diphosphate + D-xylulose 5-phosphate(2-) <=> alpha,beta-Dihydroxyethyl-ThDP + Glyceraldehyde 3-phosphate  (cytosol)
   Genes: WP_000006821.1

10. Transketolase, EC 2.2.1.1
   alpha-D-Ribose 5-phosphate + D-xylulose 5-phosphate(2-) <=> Glyceraldehyde 3-phosphate + Sedoheptulose 7-phosphate  (cytosol)
   Genes: 1005534.3.3269_42.peg or 1005534.3.3771_42.peg
   MetaNetX MNXR104868

11. ATPSedoheptulose 7-phosphate 1-phosphotransferase, EC 2.7.1.11
   ATP + Sedoheptulose 7-phosphate => ADP + H+ + Sedoheptulose 1,7-bisphosphate  (cytosol)
   Genes: ECEC4448_RS26190
   MetaNetX MNXR4174

12. Phosphogluconate Dehydrogenase, EC 1.1.1.351, 1.1.1.44
   6-Phospho-D-gluconate + NADP+ => CO2 + NADPH + D-ribulose 5-phosphate(2-)  (cytosol)
   Genes: 1005534.3.2685_18.peg
   Rhea 10119; KEGG R01528; MetaNetX MNXR100389

13. Ribulose 5-Phosphate 3-Epimerase, EC 5.1.3.1
   D-ribulose 5-phosphate(2-) <=> D-xylulose 5-phosphate(2-)  (cytosol)
   Genes: WP_000816280.1 or ECEC4448_RS22895
   KEGG R01529; MetaNetX MNXR104083

14. Ribose-5-Phosphate Isomerase, EC 5.3.1.6
   alpha-D-Ribose 5-phosphate <=> D-ribulose 5-phosphate(2-)  (cytosol)
   MetaNetX MNXR104084

15. Deoxyribokinase, EC 2.7.1.15
   ATP + 2-deoxy-D-ribose => 2-deoxy-D-ribose 5-phosphate(2-) + ADP + H+  (cytosol)
   Genes: WP_000621641.1 or WP_001300603.1 or ECEC4448_RS25355
   Rhea 30874; KEGG R02750; MetaNetX MNXR97781

16. 2-Deoxy-D-Ribose 1-Phosphate 1, 5-Phosphomutase Ec:5.4.2.7
   2-Deoxy-D-ribose 1-phosphate <=> 2-deoxy-D-ribose 5-phosphate(2-)  (cytosol)
   Genes: (WP_000816471.1 or ECEC4448_RS28710) or ECEC4448_RS27535
   MetaNetX MNXR4396

17. glucose 6-phosphate dehydrogenase
   D-Glucose 6-phosphate + NADP+ => 6-phospho-D-glucono-1,5-lactone + H+ + NADPH  (cytosol)
   Genes: WP_000301737.1 or ECEC4448_RS13620

18. 6-Phosphogluconolactonase, EC 3.1.1.31
   6-phospho-D-glucono-1,5-lactone + H2O => 6-Phospho-D-gluconate + H+  (cytosol)
   Genes: 1005534.3.946_32.peg
   Rhea 12559; KEGG R02035; MetaNetX MNXR102539

19. Glucose dehydrogenase (ubiquinone-8 as acceptor), periplasmatic
   D-glucose [periplasm] + H2O [periplasm] + Ubiquinone-8 [cytosol] => D-gluconate [periplasm] + H+ [periplasm] + Ubiquinol-8 [cytosol]

20. ATP:Sedoheptulose 1-Phosphotransferase, EC 2.7.1.3
   Sedoheptulose + ATP <=> Sedoheptulose 1-phosphate + ADP + H+  (cytosol)
   Genes: ECEC4448_RS26520
   KEGG R03819

21. L-idonate 5-dehydrogenase, EC 1.1.1.264
   5-Dehydro-D-gluconate + H+ + NADH <=> L-Idonate + NAD+  (cytosol)
   MetaNetX MNXR21918

22. Phosphopentomutase, EC 5.4.2.-, 5.4.2.2, 5.4.2.7
   alpha-D-Ribose 1-phosphate <=> alpha-D-Ribose 5-phosphate  (cytosol)
   Genes: (ECEC4448_RS28710 or WP_000816471.1) or (ECEC4448_RS10615 or WP_000775783.1) or ECEC4448_RS27535
   MetaNetX MNXR103115

23. Phosphoribosylpyrophosphate Synthetase, EC 2.7.6.1
   ATP + alpha-D-Ribose 5-phosphate <=> AMP + H+ + 5-Phospho-alpha-D-ribose 1-diphosphate  (cytosol)
   Genes: ECEC4448_RS09485 or WP_001298109.1
   MetaNetX MNXR103215

24. Ribokinase, EC 2.7.1.15
   ATP + D-ribose => ADP + H+ + alpha-D-Ribose 5-phosphate  (cytosol)
   Genes: WP_000621641.1 or ECEC4448_RS25355 or WP_001300603.1
   MetaNetX MNXR103431

25. D-Ribulokinase, EC 2.7.1.47
   ATP + D-ribulose => ADP + H+ + D-ribulose 5-phosphate(2-)  (cytosol)
   Genes: (WP_000951872.1 or ECEC4448_RS01065) or (WP_001195634.1 or ECEC4448_RS15605)

26. L-ribulokinase (L-ribulose), EC 2.7.1.16
   ATP + L-Ribulose => ADP + H+ + L-Ribulose 5-phosphate  (cytosol)
   Genes: ECEC4448_RS01065 or WP_000951872.1
   MetaNetX MNXR5448

27. Xylulokinase, EC 2.7.1.17
   ATP + D-xylulose => ADP + H+ + D-xylulose 5-phosphate(2-)  (cytosol)
   Genes: ECEC4448_RS24070
   KEGG R01639; MetaNetX MNXR105255

Subsystem: Pentose phosphate pathway